MetaCyc:L-phenylalanine biosynthesis II in an organism or community that the file does not name
Subsystem of Model Exported from COBRA Toolbox (emilpaulitz/PCM), a genome-scale metabolic model of an organism or community that the file does not name. It holds 10 reactions and 7 genes.

1. AGN dehydratase (AGNDA_h_EXP_1), EC 4.2.1.91
   H+, proton + Arogenate + 1.70005 prot_G00161 -> H2O, water + CO2, carbon dioxide + Phenylalanine  (chloroplast)
   Genes: ATCol_0_1G16850

2. AGN dehydratase (AGNDA_h_EXP_2), EC 4.2.1.91
   H+, proton + Arogenate + 1.75018 prot_G00592 -> H2O, water + CO2, carbon dioxide + Phenylalanine  (chloroplast)
   Genes: ATCol_0_2G32910

3. AGN dehydratase (AGNDA_h_EXP_3), EC 4.2.1.91
   H+, proton + Arogenate + 1.60405 prot_G00793 -> H2O, water + CO2, carbon dioxide + Phenylalanine  (chloroplast)
   Genes: ATCol_0_3G16530

4. AGN dehydratase (AGNDA_h_EXP_4), EC 4.2.1.91
   H+, proton + Arogenate + 1.74148 prot_G01374 -> H2O, water + CO2, carbon dioxide + Phenylalanine  (chloroplast)
   Genes: ATCol_0_5G28690

5. Chorismate pyruvatemutase (R01715), EC 5.4.99.5
   Chorismate + 2.43541e-05 prot_G00762 -> Prephenate  (chloroplast)
   Genes: ATCol_0_3G36980

6. Chorismate pyruvatemutase (reversible) (R01715_REV), EC 5.4.99.5
   Prephenate + 9.46846e-05 prot_G00762 -> Chorismate  (chloroplast)
   Genes: ATCol_0_3G36980

7. L-arogenate:2-oxoglutarate aminotransferase (reversible) (R01731_REV), EC 2.6.1.57, 2.6.1.78
   Aspartate + Prephenate + 0.217949 prot_Q9SIE1 -> Oxaloacetate + Arogenate  (chloroplast)
   Genes: At2g22250
   Note: Imported from aragem model, gpr from Uniprot

8. L-arogenate:2-oxoglutarate aminotransferase (R01731), EC 2.6.1.57, 2.6.1.78
   Oxaloacetate + Arogenate + 0.0283333 prot_Q9SIE1 -> Aspartate + Prephenate  (chloroplast)
   Genes: At2g22250
   Note: Imported from aragem model, gpr from Uniprot

9. L-arogenate:2-oxoglutarate aminotransferase (reversible) (R07276_REV), EC 2.6.1.79
   Glutamate + Prephenate + 0.196343 prot_G00558 -> alpha-Ketoglutarate, 2-Oxoglutarate + Arogenate  (chloroplast)
   Genes: ATCol_0_2G27900

10. L-arogenate:2-oxoglutarate aminotransferase (R07276), EC 2.6.1.79
   alpha-Ketoglutarate, 2-Oxoglutarate + Arogenate + 0.0589028 prot_G00558 -> Glutamate + Prephenate  (chloroplast)
   Genes: ATCol_0_2G27900

Genes: ATCol_0_1G16850, ATCol_0_2G32910, ATCol_0_3G16530, ATCol_0_5G28690, ATCol_0_3G36980, At2g22250, ATCol_0_2G27900